Lactobacillus reuteri strain JCM 1081 (Tjmoutinho/Lactobacillus): Folate biosynthesis
Organism: Limosilactobacillus reuteri
10 reactions and 7 genes.
The model file names no subsystems; reactions are grouped by the subsystem or pathway that their identifiers have in BiGG, VMH, KEGG or MetaCyc, so a group may be only a fragment of its pathway.

1. 2-amino-4-hydroxy-6-(D-erythro-1,2,3-trihydroxypropyl)-7,8-dihydropteridine glycolaldehyde-lyase, EC 4.1.2.25
   Dihydroneopterin <-> Glycolaldehyde + 6-hydroxymethyl dihydropterin  (cytosol)
   Genes: 1598_._309_._peg_._1765

2. ATP:2-amino-4-hydroxy-6-hydroxymethyl-7,8-dihydropteridine 6'-pyrophosphotransferase, EC 2.7.6.3
   ATP + 6-hydroxymethyl dihydropterin <-> AMP + H+ + 2-Amino-4-hydroxy-6-hydroxymethyl-7-8-dihydropteridinediphosphate  (cytosol)
   Genes: 1598_._309_._peg_._1764

3. 2-amino-4-hydroxy-6-hydroxymethyl-7,8-dihydropteridine-diphosphate:4-aminobenzoate 2-amino-4-hydroxydihydropteridine-6-methenyltransferase, EC 2.5.1.15
   ABEE + 2-Amino-4-hydroxy-6-hydroxymethyl-7-8-dihydropteridinediphosphate -> PPi + H+ + Dihydropteroate  (cytosol)
   Genes: 1598_._309_._peg_._1760

4. 2-amino-4-hydroxy-6-hydroxymethyl-7,8-dihydropteridine:4-aminobenzoate 2-amino-4-hydroxydihydropteridine-6-methenyltransferase, EC 2.5.1.15
   ABEE + 6-hydroxymethyl dihydropterin <-> H2O + Dihydropteroate  (cytosol)
   Genes: 1598_._309_._peg_._1760

5. 7,8-dihydropteroate:L-glutamate ligase (ADP-forming), EC 6.3.2.12, 6.3.2.17
   ATP + L-Glutamate + Dihydropteroate -> ADP + Phosphate + H+ + Dihydrofolate  (cytosol)
   Genes: (1598_._309_._peg_._1262 or 1598_._309_._peg_._1762) and (1598_._309_._peg_._1262 or 1598_._309_._peg_._1762)

6. GTP 8,9-hydrolase, EC 3.5.4.16
   H2O + GTP -> Formamidopyrimidine nucleoside triphosphate  (cytosol)
   Genes: 1598_._309_._peg_._1763 or 1598_._309_._peg_._1667

7. formamidopyrimidine nucleoside triphosphate amidohydrolase, EC 3.5.4.16
   H2O + Formamidopyrimidine nucleoside triphosphate <-> Formate + H+ + 2,5-Diaminopyrimidine nucleoside triphosphate  (cytosol)
   Genes: 1598_._309_._peg_._1763 or 1598_._309_._peg_._1667

8. 2,5-Diaminopyrimidine nucleoside triphosphate mutase, EC 3.5.4.16
   2,5-Diaminopyrimidine nucleoside triphosphate <-> 2,5-Diamino-6-(5'-triphosphoryl-3',4'-trihydroxy-2'-oxopentyl)- amino-4-oxopyrimidine  (cytosol)
   Genes: 1598_._309_._peg_._1763 or 1598_._309_._peg_._1667

9. 2-Amino-4-hydroxy-6-(erythro-1,2,3-trihydroxypropyl) dihydropteridine triphosphate hydrolase, EC 3.5.4.16
   2,5-Diamino-6-(5'-triphosphoryl-3',4'-trihydroxy-2'-oxopentyl)- amino-4-oxopyrimidine -> H2O + 7,8-Dihydroneopterin 3'-triphosphate  (cytosol)
   Genes: 1598_._309_._peg_._1763 or 1598_._309_._peg_._1667

10. Tetrahydrofolate:L-glutamate gamma-ligase (ADP-forming), EC 6.3.2.17
   ATP + L-Glutamate + Tetrahydrofolate -> ADP + Phosphate + H+ + THF-L-glutamate  (cytosol)
   Genes: (1598_._309_._peg_._1262 or 1598_._309_._peg_._1762) and (1598_._309_._peg_._1262 or 1598_._309_._peg_._1762)